ABC transporters - Lysinibacillus sp. Ag94
KEGG pathway lyq02010
Organism: Lysinibacillus sp. Ag94 (Prokaryotes > Bacteria > Bacilli > Lysinibacillus)
Projected from a reference pathway through KEGG orthologs, so not all of it need apply to this organism.
Only part of this genome's gene assignments is listed here.
Class: Environmental Information Processing > Membrane transport

[Interactions and regulation (reference wiring, genes placed by orthology)]
  Sulfate/Thiosulfate is linked to cysT (relation type not given).
  Orthophosphate is linked to the complex of pstA + pstC (relation type not given).
  Molybdate is linked to modA (relation type not given).
  L-Cystine is linked to the complex of MY533_21665 [tcyN] + MY533_21675 [tcyL] (relation type not given).
  Maltose/Maltodextrin is linked to ugpC (relation type not given).
  Galactose oligosaccharide/Cyclomaltodextrin/Maltodextrin is linked to ugpC (relation type not given).
  L-Valine/L-Leucine/L-Isoleucine is linked to MY533_11440 [livM] (relation type not given).
  Melibiose/Raffinose/Isomaltotriose is linked to ugpC (relation type not given).
  Mannitol/D-Sorbitol is linked to ugpC (relation type not given).
  D-Methionine is linked to MY533_01510 [metQ] (relation type not given).
  Sucrose/Maltose/alpha,alpha-Trehalose is linked to ugpC (relation type not given).
  Nickel(2+) is linked to nikA (relation type not given).
  Cellobiose is linked to ugpC (relation type not given).
  alpha-1,5-L-Arabinobiose/alpha-1,5-L-Arabinotriose/alpha-1,5-L-Arabinotetraose is linked to ugpC (relation type not given).
  Chitobiose is linked to ugpC (relation type not given).
  D-Glucose/D-Mannose is linked to ugpC (relation type not given).
  Cobalt ion is linked to the complex of cbiQ + MY533_13125 [cbiN] (relation type not given).
  Nickel is linked to cbiQ (relation type not given).
  Biotin is linked to MY533_19550 [bioY] (relation type not given).
  Biotin is linked to the complex of MY533_21180 [ecfA1] + MY533_19550 [bioY] (relation type not given).

[Genes]
  MY533_11440: branched-chain amino acid ABC transporter permease [K01998]
  cbiQ (MY533_13130): cobalt/nickel transport system permease protein [K02008]
  MY533_13125: energy-coupling factor ABC transporter substrate-binding protein [K02009]
  modA (MY533_15880): molybdate transport system substrate-binding protein [K02020]
  pstC (MY533_14280): phosphate transport system permease protein [K02037]
  pstA (MY533_14275): phosphate transport system permease protein [K02038]
  cysT (MY533_17735): sulfate/thiosulfate transport system permease protein [K02046]
  MY533_01510: MetQ/NlpA family ABC transporter substrate-binding protein [K02073]
  MY533_19550: biotin transporter BioY [K03523]
  ftsX (MY533_02645): cell division transport system permease protein [K09811]
  ftsE (MY533_02640): cell division transport system ATP-binding protein [K09812]
  ugpC (MY533_20835): multiple sugar transport system ATP-binding protein [K10112; EC 7.5.2.-]
  MY533_15975: ATP-binding cassette domain-containing protein [K11050]
  MY533_15970: ABC transporter permease [K11051]
  nikA (MY533_10835): nickel transport system substrate-binding protein [K15584]
  MY533_21180: energy-coupling factor ABC transporter ATP-binding protein [K16786; EC 7.-.-.-]
  MY533_20120: ABC transporter ATP-binding protein [K16920]
  MY533_21675: amino acid ABC transporter permease [K16958]
  MY533_21665: amino acid ABC transporter ATP-binding protein [K16960; EC 7.4.2.1]
  MY533_05140: lantibiotic immunity ABC transporter MutG family permease subunit [K20492]
  MY533_17730: sulfate ABC transporter substrate-binding protein [K23163]
